Pathway: Fatty acid biosynthesis - Chlamydia trachomatis A/363
KEGG pathway ctrq00061
Organism: Chlamydia trachomatis A/363 (Prokaryotes > Bacteria > Chlamydiota > Chlamydia)
The steps and any description are KEGG's general ones. This genome's genes are matched to them by orthology.
Class: Metabolism > Lipid metabolism

[Fatty acid biosynthesis, elongation (module M00083, complete in this genome)]
1. Acetyl-[acyl-carrier protein] + Malonyl-[acyl-carrier protein] => Acetoacetyl-[acp]. Acetyl-[acyl-carrier protein] + Malonyl-[acyl-carrier protein] <=> Acetoacetyl-[acp] + CO2 + Acyl-carrier protein (R04355, EC 2.3.1.179). Catalysed by 3-oxoacyl-[acyl-carrier-protein] synthase II: A363_00832.
2. Acetoacetyl-[acp] <=> (3R)-3-Hydroxybutanoyl-[acyl-carrier protein]. (3R)-3-Hydroxybutanoyl-[acyl-carrier protein] + NADP+ <=> Acetoacetyl-[acp] + NADPH + H+ (R04533, EC 1.1.1.100). Catalysed by 3-oxoacyl-[acyl-carrier protein] reductase: A363_00254.
3. (3R)-3-Hydroxybutanoyl-[acyl-carrier protein] <=> But-2-enoyl-[acyl-carrier protein]. (3R)-3-Hydroxybutanoyl-[acyl-carrier protein] <=> But-2-enoyl-[acyl-carrier protein] + H2O (R04428, EC 4.2.1.59). Catalysed by 3-hydroxyacyl-[acyl-carrier-protein] dehydratase: A363_00573.
4. But-2-enoyl-[acyl-carrier protein] <=> Butyryl-[acp]. Butyryl-[acp] + NAD+ <=> But-2-enoyl-[acyl-carrier protein] + NADH + H+ (R04429, EC 1.3.1.9). Catalysed by enoyl-[acyl-carrier protein] reductase I: A363_00107. Alternatively: Butyryl-[acp] + NADP+ <=> But-2-enoyl-[acyl-carrier protein] + NADPH + H+ (R04430, EC 1.3.1.10). Catalysed by enoyl-[acyl-carrier protein] reductase I: A363_00107.
5. Butyryl-[acp] + Malonyl-[acyl-carrier protein] => 3-Oxohexanoyl-[acp]. Butyryl-[acp] + Malonyl-[acyl-carrier protein] <=> 3-Oxohexanoyl-[acp] + CO2 + Acyl-carrier protein (R04952, EC 2.3.1.179). Catalysed by 3-oxoacyl-[acyl-carrier-protein] synthase II: A363_00832.
6. 3-Oxohexanoyl-[acp] <=> (3R)-3-Hydroxyhexanoyl-[acyl-carrier protein]. (3R)-3-Hydroxyhexanoyl-[acyl-carrier protein] + NADP+ <=> 3-Oxohexanoyl-[acp] + NADPH + H+ (R04953, EC 1.1.1.100). Catalysed by 3-oxoacyl-[acyl-carrier protein] reductase: A363_00254.
7. (3R)-3-Hydroxyhexanoyl-[acyl-carrier protein] <=> trans-Hex-2-enoyl-[acp]. (3R)-3-Hydroxyhexanoyl-[acyl-carrier protein] <=> trans-Hex-2-enoyl-[acp] + H2O (R04954, EC 4.2.1.59). Catalysed by 3-hydroxyacyl-[acyl-carrier-protein] dehydratase: A363_00573.
8. trans-Hex-2-enoyl-[acp] <=> Hexanoyl-[acp]. Hexanoyl-[acp] + NAD+ <=> trans-Hex-2-enoyl-[acp] + NADH + H+ (R04955, EC 1.3.1.9). Catalysed by enoyl-[acyl-carrier protein] reductase I: A363_00107. Alternatively: Hexanoyl-[acp] + NADP+ <=> trans-Hex-2-enoyl-[acp] + NADPH + H+ (R04956, EC 1.3.1.10). Catalysed by enoyl-[acyl-carrier protein] reductase I: A363_00107.
9. Hexanoyl-[acp] + Malonyl-[acyl-carrier protein] => 3-Oxooctanoyl-[acp]. Hexanoyl-[acp] + Malonyl-[acyl-carrier protein] <=> 3-Oxooctanoyl-[acp] + CO2 + Acyl-carrier protein (R04957, EC 2.3.1.179). Catalysed by 3-oxoacyl-[acyl-carrier-protein] synthase II: A363_00832.
10. 3-Oxooctanoyl-[acp] <=> (3R)-3-Hydroxyoctanoyl-[acyl-carrier protein]. (3R)-3-Hydroxyoctanoyl-[acyl-carrier protein] + NADP+ <=> 3-Oxooctanoyl-[acp] + NADPH + H+ (R04536, EC 1.1.1.100). Catalysed by 3-oxoacyl-[acyl-carrier protein] reductase: A363_00254.
11. (3R)-3-Hydroxyoctanoyl-[acyl-carrier protein] <=> trans-Oct-2-enoyl-[acp]. (3R)-3-Hydroxyoctanoyl-[acyl-carrier protein] <=> trans-Oct-2-enoyl-[acp] + H2O (R04537, EC 4.2.1.59). Catalysed by 3-hydroxyacyl-[acyl-carrier-protein] dehydratase: A363_00573.
12. trans-Oct-2-enoyl-[acp] <=> Octanoyl-[acp]. Octanoyl-[acp] + NAD+ <=> trans-Oct-2-enoyl-[acp] + NADH + H+ (R04958, EC 1.3.1.9). Catalysed by enoyl-[acyl-carrier protein] reductase I: A363_00107. Alternatively: Octanoyl-[acp] + NADP+ <=> trans-Oct-2-enoyl-[acp] + NADPH + H+ (R04959, EC 1.3.1.10). Catalysed by enoyl-[acyl-carrier protein] reductase I: A363_00107.
13. Octanoyl-[acp] + Malonyl-[acyl-carrier protein] => 3-Oxodecanoyl-[acp]. Octanoyl-[acp] + Malonyl-[acyl-carrier protein] <=> 3-Oxodecanoyl-[acp] + CO2 + Acyl-carrier protein (R04960, EC 2.3.1.179). Catalysed by 3-oxoacyl-[acyl-carrier-protein] synthase II: A363_00832.
14. 3-Oxodecanoyl-[acp] <=> (3R)-3-Hydroxydecanoyl-[acyl-carrier protein]. (3R)-3-Hydroxydecanoyl-[acyl-carrier protein] + NADP+ <=> 3-Oxodecanoyl-[acp] + NADPH (R04534, EC 1.1.1.100). Catalysed by 3-oxoacyl-[acyl-carrier protein] reductase: A363_00254.
15. (3R)-3-Hydroxydecanoyl-[acyl-carrier protein] <=> trans-Dec-2-enoyl-[acp]. (3R)-3-Hydroxydecanoyl-[acyl-carrier protein] <=> trans-Dec-2-enoyl-[acp] + H2O (R04535, EC 4.2.1.59). Catalysed by 3-hydroxyacyl-[acyl-carrier-protein] dehydratase: A363_00573.
16. trans-Dec-2-enoyl-[acp] <=> Decanoyl-[acp]. Decanoyl-[acp] + NAD+ <=> trans-Dec-2-enoyl-[acp] + NADH + H+ (R04961, EC 1.3.1.9). Catalysed by enoyl-[acyl-carrier protein] reductase I: A363_00107. Alternatively: Decanoyl-[acp] + NADP+ <=> trans-Dec-2-enoyl-[acp] + NADPH + H+ (R04962, EC 1.3.1.10). Catalysed by enoyl-[acyl-carrier protein] reductase I: A363_00107.
17. Decanoyl-[acp] + Malonyl-[acyl-carrier protein] => 3-Oxododecanoyl-[acp]. Decanoyl-[acp] + Malonyl-[acyl-carrier protein] <=> 3-Oxododecanoyl-[acp] + CO2 + Acyl-carrier protein (R04963, EC 2.3.1.179). Catalysed by 3-oxoacyl-[acyl-carrier-protein] synthase II: A363_00832.
18. 3-Oxododecanoyl-[acp] <=> (3R)-3-Hydroxydodecanoyl-[acyl-carrier protein]. (3R)-3-Hydroxydodecanoyl-[acyl-carrier protein] + NADP+ <=> 3-Oxododecanoyl-[acp] + NADPH + H+ (R04964, EC 1.1.1.100). Catalysed by 3-oxoacyl-[acyl-carrier protein] reductase: A363_00254.
19. (3R)-3-Hydroxydodecanoyl-[acyl-carrier protein] <=> trans-Dodec-2-enoyl-[acp]. (3R)-3-Hydroxydodecanoyl-[acyl-carrier protein] <=> trans-Dodec-2-enoyl-[acp] + H2O (R04965, EC 4.2.1.59). Catalysed by 3-hydroxyacyl-[acyl-carrier-protein] dehydratase: A363_00573.
20. trans-Dodec-2-enoyl-[acp] <=> Dodecanoyl-[acyl-carrier protein]. Dodecanoyl-[acyl-carrier protein] + NAD+ <=> trans-Dodec-2-enoyl-[acp] + NADH + H+ (R04724, EC 1.3.1.9). Catalysed by enoyl-[acyl-carrier protein] reductase I: A363_00107. Alternatively: Dodecanoyl-[acyl-carrier protein] + NADP+ <=> trans-Dodec-2-enoyl-[acp] + NADPH + H+ (R04725, EC 1.3.1.10). Catalysed by enoyl-[acyl-carrier protein] reductase I: A363_00107.
21. Dodecanoyl-[acyl-carrier protein] + Malonyl-[acyl-carrier protein] => 3-Oxotetradecanoyl-[acp]. Dodecanoyl-[acyl-carrier protein] + Malonyl-[acyl-carrier protein] <=> 3-Oxotetradecanoyl-[acp] + CO2 + Acyl-carrier protein (R04726, EC 2.3.1.179). Catalysed by 3-oxoacyl-[acyl-carrier-protein] synthase II: A363_00832.
22. 3-Oxotetradecanoyl-[acp] <=> (3R)-3-Hydroxytetradecanoyl-[acyl-carrier protein]. (3R)-3-Hydroxytetradecanoyl-[acyl-carrier protein] + NADP+ <=> 3-Oxotetradecanoyl-[acp] + NADPH + H+ (R04566, EC 1.1.1.100). Catalysed by 3-oxoacyl-[acyl-carrier protein] reductase: A363_00254.
23. (3R)-3-Hydroxytetradecanoyl-[acyl-carrier protein] <=> trans-Tetradec-2-enoyl-[acp]. (3R)-3-Hydroxytetradecanoyl-[acyl-carrier protein] <=> trans-Tetradec-2-enoyl-[acp] + H2O (R04568, EC 4.2.1.59). Catalysed by 3-hydroxyacyl-[acyl-carrier-protein] dehydratase: A363_00573.
24. trans-Tetradec-2-enoyl-[acp] <=> Tetradecanoyl-[acp]. Tetradecanoyl-[acp] + NAD+ <=> trans-Tetradec-2-enoyl-[acp] + NADH + H+ (R04966, EC 1.3.1.9). Catalysed by enoyl-[acyl-carrier protein] reductase I: A363_00107. Alternatively: Tetradecanoyl-[acp] + NADP+ <=> trans-Tetradec-2-enoyl-[acp] + NADPH + H+ (R04967, EC 1.3.1.10). Catalysed by enoyl-[acyl-carrier protein] reductase I: A363_00107.
25. Tetradecanoyl-[acp] + Malonyl-[acyl-carrier protein] => 3-Oxohexadecanoyl-[acp]. Tetradecanoyl-[acp] + Malonyl-[acyl-carrier protein] <=> 3-Oxohexadecanoyl-[acp] + CO2 + Acyl-carrier protein (R04968, EC 2.3.1.179). Catalysed by 3-oxoacyl-[acyl-carrier-protein] synthase II: A363_00832.
26. 3-Oxohexadecanoyl-[acp] <=> (3R)-3-Hydroxypalmitoyl-[acyl-carrier protein]. (3R)-3-Hydroxypalmitoyl-[acyl-carrier protein] + NADP+ <=> 3-Oxohexadecanoyl-[acp] + NADPH + H+ (R04543, EC 1.1.1.100). Catalysed by 3-oxoacyl-[acyl-carrier protein] reductase: A363_00254.
27. (3R)-3-Hydroxypalmitoyl-[acyl-carrier protein] <=> trans-Hexadec-2-enoyl-[acp]. (3R)-3-Hydroxypalmitoyl-[acyl-carrier protein] <=> trans-Hexadec-2-enoyl-[acp] + H2O (R04544, EC 4.2.1.59). Catalysed by 3-hydroxyacyl-[acyl-carrier-protein] dehydratase: A363_00573.
28. trans-Hexadec-2-enoyl-[acp] <=> Hexadecanoyl-[acp]. Hexadecanoyl-[acp] + NAD+ <=> trans-Hexadec-2-enoyl-[acp] + NADH + H+ (R04969, EC 1.3.1.9). Catalysed by enoyl-[acyl-carrier protein] reductase I: A363_00107. Alternatively: Hexadecanoyl-[acp] + NADP+ <=> trans-Hexadec-2-enoyl-[acp] + NADPH + H+ (R04970, EC 1.3.1.10). Catalysed by enoyl-[acyl-carrier protein] reductase I: A363_00107.

[Fatty acid biosynthesis, initiation (module M00082, complete in this genome)]
1. Acetyl-CoA <=> Malonyl-CoA. ATP + Acetyl-CoA + HCO3- <=> ADP + Orthophosphate + Malonyl-CoA (R00742, EC 6.4.1.2). Catalysed by acetyl-CoA carboxylase, biotin carboxylase subunit: A363_00128; acetyl-CoA carboxylase carboxyl transferase subunit alpha: A363_00282; acetyl-CoA carboxylase carboxyl transferase subunit beta: A363_00310; acetyl-CoA carboxylase biotin carboxyl carrier protein: A363_00127.
2. Malonyl-CoA => Malonyl-[acyl-carrier protein]. Malonyl-CoA + Acyl-carrier protein <=> CoA + Malonyl-[acyl-carrier protein] (R01626, EC 2.3.1.39). Catalysed by [acyl-carrier-protein] S-malonyltransferase: A363_00255.
3. From the substrate of step 1: Acetyl-CoA => Acetyl-[acyl-carrier protein]. Reaction R01624. No gene is listed for this step.
4. Acetyl-[acyl-carrier protein] + Malonyl-[acyl-carrier protein] => Acetoacetyl-[acp]. Reaction R04355 (A363_00832), as in step 1 of module M00083.
* Alternative to steps 3-4: Acetyl-CoA + Malonyl-[acyl-carrier protein] => Acetoacetyl-[acp]. Acetyl-CoA + Malonyl-[acyl-carrier protein] <=> Acetoacetyl-[acp] + CoA + CO2 (R10707, EC 2.3.1.180). Catalysed by 3-oxoacyl-[acyl-carrier-protein] synthase III: A363_00256.

[Further reactions]
* Acyl-[acyl-carrier protein] + Malonyl-[acyl-carrier protein] => 3-Oxoacyl-[acyl-carrier protein]. Acyl-[acyl-carrier protein] + Malonyl-[acyl-carrier protein] <=> 3-Oxoacyl-[acyl-carrier protein] + CO2 + Acyl-carrier protein (R02768, EC 2.3.1.179). Catalysed by 3-oxoacyl-[acyl-carrier-protein] synthase II: A363_00832.
* 3-Oxoacyl-[acyl-carrier protein] <=> (3R)-3-Hydroxyacyl-[acyl-carrier protein]. (3R)-3-Hydroxyacyl-[acyl-carrier protein] + NADP+ <=> 3-Oxoacyl-[acyl-carrier protein] + NADPH + H+ (R02767, EC 1.1.1.100). Catalysed by 3-oxoacyl-[acyl-carrier protein] reductase: A363_00254.
* (3R)-3-Hydroxyacyl-[acyl-carrier protein] <=> trans-2,3-Dehydroacyl-[acyl-carrier protein]. (3R)-3-Hydroxyacyl-[acyl-carrier protein] <=> trans-2,3-Dehydroacyl-[acyl-carrier protein] + H2O (R10208, EC 4.2.1.59). Catalysed by 3-hydroxyacyl-[acyl-carrier-protein] dehydratase: A363_00573.
* trans-2,3-Dehydroacyl-[acyl-carrier protein] <=> Acyl-[acyl-carrier protein]. Acyl-[acyl-carrier protein] + NAD+ <=> trans-2,3-Dehydroacyl-[acyl-carrier protein] + NADH + H+ (R01403, EC 1.3.1.9). Catalysed by enoyl-[acyl-carrier protein] reductase I: A363_00107.
* trans-2,3-Dehydroacyl-[acyl-carrier protein] <=> Acyl-[acyl-carrier protein]. Acyl-[acyl-carrier protein] + NADP+ <=> trans-2,3-Dehydroacyl-[acyl-carrier protein] + NADPH + H+ (R01404, EC 1.3.1.10). Catalysed by enoyl-[acyl-carrier protein] reductase I: A363_00107.
* Hexadecanoyl-[acp] + Malonyl-[acyl-carrier protein] => 3-Oxostearoyl-[acp]. Hexadecanoyl-[acp] + Malonyl-[acyl-carrier protein] <=> 3-Oxostearoyl-[acp] + Acyl-carrier protein + CO2 (R07762, EC 2.3.1.179). Catalysed by 3-oxoacyl-[acyl-carrier-protein] synthase II: A363_00832.
* 3-Oxostearoyl-[acp] <=> (3R)-3-Hydroxyoctadecanoyl-[acyl-carrier protein]. 3-Oxostearoyl-[acp] + NADPH + H+ <=> (3R)-3-Hydroxyoctadecanoyl-[acyl-carrier protein] + NADP+ (R07763, EC 1.1.1.100). Catalysed by 3-oxoacyl-[acyl-carrier protein] reductase: A363_00254.
* (3R)-3-Hydroxyoctadecanoyl-[acyl-carrier protein] <=> (2E)-Octadecenoyl-[acp]. (3R)-3-Hydroxyoctadecanoyl-[acyl-carrier protein] <=> (2E)-Octadecenoyl-[acp] + H2O (R07764, EC 2.3.1.-, 4.2.1.-). Catalysed by 3-hydroxyacyl-[acyl-carrier-protein] dehydratase: A363_00573.
* (2E)-Octadecenoyl-[acp] <=> Octadecanoyl-[acyl-carrier protein]. (2E)-Octadecenoyl-[acp] + NADH + H+ <=> Octadecanoyl-[acyl-carrier protein] + NAD+ (R07765, EC 1.3.1.9). Catalysed by enoyl-[acyl-carrier protein] reductase I: A363_00107.

[Other genes on the map]
* A363_00253: acyl carrier protein [K02078]

[Modules complete in this genome]
* Fatty acid biosynthesis, initiation (M00082)
* Fatty acid biosynthesis, elongation (M00083)
